KBase model GCF_000344805.1: Transport, Inner Membrane
Organism: Bradyrhizobium oligotrophicum S58
44 reactions and 142 genes.
The model file names no subsystems; reactions are grouped by the subsystem or pathway that their identifiers have in BiGG, VMH, KEGG or MetaCyc, so a group may be only a fragment of its pathway.

reaction | equation | compartment | EC | gene rule | PMID
D-xylose transport via ABC system | H2O [cytosol] + ATP [cytosol] + Xylose [extracellular space] -> ADP [cytosol] + Phosphate [cytosol] + H+ [cytosol] + Xylose [cytosol] | several | - | S58_RS07430 and S58_RS07420 and S58_RS07425 and S58_RS25675 and S58_RS09680 and S58_RS25680 | -
Cob(1)alamin transport via ABC system | H2O [cytosol] + ATP [cytosol] + Cbl [extracellular space] -> ADP [cytosol] + Phosphate [cytosol] + H+ [cytosol] + Cbl [cytosol] | several | 3.6.3.33 | S58_RS10045 and S58_RS14425 | -
D-glucosamine transport via PEP:Pyr PTS | Phosphoenolpyruvate [cytosol] + GLUM [extracellular space] <-> Pyruvate [cytosol] + D-Glucosamine phosphate [cytosol] | several | - | ptsP | -
D-fructose transport via PEP:Pyr PTS | Phosphoenolpyruvate [cytosol] + D-Fructose [extracellular space] <-> Pyruvate [cytosol] + D-fructose-1-phosphate [cytosol] | several | - | ptsP | -
mannitol transport via PEP:Pyr PTS | Phosphoenolpyruvate [cytosol] + D-Mannitol [extracellular space] <-> Pyruvate [cytosol] + D-mannitol-1-phosphate [cytosol] | several | - | ptsP | -
maltose transport via PEP:Pyr PTS | Phosphoenolpyruvate [cytosol] + Maltose [extracellular space] <-> Pyruvate [cytosol] + maltose-6-phosphate [cytosol] | several | - | ptsP | -
sucrose transport via PEP:Pyr PTS | Phosphoenolpyruvate [cytosol] + Sucrose [extracellular space] <-> Pyruvate [cytosol] + 6-Phosphosucrose [cytosol] | several | - | ptsP | -
Galactitol transport via PEP:Pyr PTS | Phosphoenolpyruvate [cytosol] + Dulcose [extracellular space] <-> Pyruvate [cytosol] + Galactitol 1-phosphate [cytosol] | several | - | ptsP | -
N-Acetyl-D-glucosamine transport via PEP:Pyr PTS | Phosphoenolpyruvate [cytosol] + N-Acetyl-D-glucosamine [extracellular space] <-> Pyruvate [cytosol] + N-Acetyl-D-glucosamine 6-phosphate [cytosol] | several | - | ptsP | -
arbutin transport via PEP:Pyr PTS | Phosphoenolpyruvate [cytosol] + Ursin [extracellular space] <-> Pyruvate [cytosol] + Arbutin-6P [cytosol] | several | - | ptsP | -
D-sorbitol transport via PEP:Pyr PTS | Phosphoenolpyruvate [cytosol] + Sorbitol [extracellular space] <-> Pyruvate [cytosol] + Sorbitol 6-phosphate [cytosol] | several | - | ptsP | -
D-mannose transport via PEP:Pyr PTS | Phosphoenolpyruvate [cytosol] + D-Mannose [extracellular space] <-> Pyruvate [cytosol] + D-mannose-6-phosphate [cytosol] | several | - | ptsP | -
D-glucose transport via PEP:Pyr PTS | D-Glucose [extracellular space] + Phosphoenolpyruvate [cytosol] <-> Pyruvate [cytosol] + D-glucose-6-phosphate [cytosol] | several | - | ptsP | -
trehalose transport via PEP:Pyr PTS | Phosphoenolpyruvate [cytosol] + TRHL [extracellular space] <-> Pyruvate [cytosol] + Trehalose 6-phosphate [cytosol] | several | - | ptsP | -
ATP phosphohydrolase (glycerol-3-phosphate-importing) | H2O [cytosol] + ATP [cytosol] + Glycerol-3-phosphate [extracellular space] -> ADP [cytosol] + Phosphate [cytosol] + H+ [cytosol] + Glycerol-3-phosphate [cytosol] | several | 3.6.3.20, 7.6.2.j | S58_RS00580 or (ugpB and ugpB and S58_RS04755) or (ugpE and S58_RS04775) or (S58_RS04770 and S58_RS27660 and ugpA) | -
nonpolar-amino-acid-transporting ATPase | H2O [cytosol] + ATP [cytosol] + L-Leucine [extracellular space] -> ADP [cytosol] + Phosphate [cytosol] + H+ [cytosol] + L-Leucine [cytosol] | several | 3.6.3.22 | (S58_RS11920 and S58_RS09885 and S58_RS23315 and S58_RS24840 and S58_RS29670 and S58_RS19995 and S58_RS04675 and S58_RS20875 and S58_RS10800) or (S58_RS29690 and S58_RS09865 and S58_RS29990 and S58_RS19015) or (S58_RS29680 and livM and S58_RS11930 and S58_RS09875 and S58_RS03235 and S58_RS32585) or (S58_RS26520 and S58_RS24850 and S58_RS20015 and S58_RS23310 and S58_RS10790 and S58_RS20880 and S58_RS10795 and S58_RS24845 and S58_RS09880 and S58_RS19005) or (S58_RS20890 and S58_RS19010 and S58_RS04670 and S58_RS20010 and S58_RS23300 and S58_RS10785 and S58_RS11935 and S58_RS35100 and S58_RS03230 and S58_RS32580 and S58_RS32615 and S58_RS24855 and S58_RS09870 and S58_RS11985 and S58_RS29685) or (S58_RS10780 and S58_RS23320 and S58_RS25755 and S58_RS24860) | -
succinate transport via proton symport (2 H) | Succinate [extracellular space] + 2 H+ [extracellular space] <-> Succinate [cytosol] + 2 H+ [cytosol] | several | - | dctA | -
ethanesulfonate transport via ABC system | H2O [cytosol] + ATP [cytosol] + ethanesulfonate [extracellular space] -> ADP [cytosol] + Phosphate [cytosol] + H+ [cytosol] + ethanesulfonate [cytosol] | several | - | S58_RS25925 and S58_RS10835 and S58_RS22485 and S58_RS10850 and S58_RS34850 and S58_RS29815 and S58_RS29800 and S58_RS08430 and S58_RS10965 and S58_RS29805 and S58_RS10830 and S58_RS22480 and S58_RS34855 | -
ATP phosphohydrolase (taurine-importing) | H2O [cytosol] + ATP [cytosol] + Taurine [extracellular space] -> ADP [cytosol] + Phosphate [cytosol] + H+ [cytosol] + Taurine [cytosol] | several | 3.6.3.36, 3.A.1.17.- | (S58_RS25925 and S58_RS10835 and S58_RS22485 and S58_RS10850 and S58_RS34850 and S58_RS29815 and S58_RS29800 and S58_RS08430 and S58_RS10965 and S58_RS29805 and S58_RS10830 and S58_RS22480 and S58_RS34855) or (S58_RS13810 and S58_RS22465 and S58_RS07515 and S58_RS05645 and S58_RS22490 and S58_RS34860) or (S58_RS02500 and S58_RS25915) or S58_RS02505 | -
spermidine transport via ABC system | H2O [cytosol] + ATP [cytosol] + Spermidine [extracellular space] -> ADP [cytosol] + Phosphate [cytosol] + H+ [cytosol] + Spermidine [cytosol] | several | 3.6.3.31 | S58_RS06545 and S58_RS31205 and S58_RS31200 and S58_RS04580 and S58_RS26570 and S58_RS26580 and S58_RS08670 and S58_RS06535 and S58_RS08660 and S58_RS02270 and S58_RS04575 and S58_RS02280 and S58_RS20855 and S58_RS04765 and S58_RS31190 and S58_RS06540 and S58_RS31195 and S58_RS02285 and S58_RS04585 and S58_RS02275 and S58_RS26565 | -
putrescine transport via ABC system | H2O [cytosol] + ATP [cytosol] + Putrescine [extracellular space] -> ADP [cytosol] + Phosphate [cytosol] + H+ [cytosol] + Putrescine [cytosol] | several | 3.6.3.31 | S58_RS06545 and S58_RS31200 and S58_RS31205 and S58_RS04580 and S58_RS26570 and S58_RS26580 and S58_RS08670 and S58_RS06535 and S58_RS08660 and S58_RS02270 and S58_RS04575 and S58_RS02280 and S58_RS20855 and S58_RS04765 and S58_RS31190 and S58_RS06540 and S58_RS31195 and S58_RS04585 and S58_RS02285 and S58_RS02275 and S58_RS26565 | -
3-phenylpropionate transport via proton symport, reversible | H+ [extracellular space] + Phenylpropanoate [extracellular space] <-> H+ [cytosol] + Phenylpropanoate [cytosol] | several | - | S58_RS12715 | -
L-arabinose transport via ABC system | H2O [cytosol] + ATP [cytosol] + L-Arabinose [extracellular space] -> ADP [cytosol] + Phosphate [cytosol] + H+ [cytosol] + L-Arabinose [cytosol] | several | - | S58_RS18195 or chvE | -
ATP phosphohydrolase (disaccharide-importing) | H2O [cytosol] + ATP [cytosol] + Amylotriose [extracellular space] -> ADP [cytosol] + Phosphate [cytosol] + H+ [cytosol] + Amylotriose [cytosol] | several | 3.6.3.18 | S58_RS22015 and S58_RS30345 and S58_RS18190 and S58_RS22020 and S58_RS18870 | -
Fumarate transport via proton symport (2 H) | 2 H+ [extracellular space] + Fumarate [extracellular space] <-> 2 H+ [cytosol] + Fumarate [cytosol] | several | - | dctA | -
ATP phosphohydrolase (polar-amino-acid-importing) | H2O [cytosol] + ATP [cytosol] + L-Aspartate [extracellular space] -> ADP [cytosol] + Phosphate [cytosol] + L-Aspartate [cytosol] + H+ [cytosol] | several | 3.6.3.21 | S58_RS33680 and S58_RS31030 and S58_RS31040 and S58_RS23860 and S58_RS34070 and S58_RS31045 and S58_RS01720 and S58_RS19335 and S58_RS31035 | -
Aspartate transport via proton symport (2 H) | L-Aspartate [extracellular space] + 2 H+ [extracellular space] <-> L-Aspartate [cytosol] + 2 H+ [cytosol] | several | - | dctA | -
Maltose-ABC transport | H2O [cytosol] + ATP [cytosol] + Maltose [extracellular space] -> ADP [cytosol] + Phosphate [cytosol] + H+ [cytosol] + Maltose [cytosol] | several | 3.6.3.18, 3.6.3.19, 3.A.1.1.- | S58_RS18195 or (S58_RS22015 and S58_RS30345 and S58_RS18190 and S58_RS22020 and S58_RS18870) | -
ATP phosphohydrolase (polar-amino-acid-importing) | H2O [cytosol] + ATP [cytosol] + L-Glutamate [extracellular space] -> ADP [cytosol] + Phosphate [cytosol] + L-Glutamate [cytosol] + H+ [cytosol] | several | 3.6.3.21 | S58_RS33680 and S58_RS31030 and S58_RS31040 and S58_RS23860 and S58_RS34070 and S58_RS31045 and S58_RS01720 and S58_RS19335 and S58_RS31035 | -
Isethionate transport via ABC system | H2O [cytosol] + ATP [cytosol] + Isethionate [extracellular space] -> ADP [cytosol] + Phosphate [cytosol] + H+ [cytosol] + Isethionate [cytosol] | several | - | S58_RS25925 and S58_RS10835 and S58_RS22485 and S58_RS10850 and S58_RS34850 and S58_RS29800 and S58_RS29815 and S58_RS08430 and S58_RS10965 and S58_RS29805 and S58_RS10830 and S58_RS22480 and S58_RS34855 | -
butanesulfonate transport via ABC system | H2O [cytosol] + ATP [cytosol] + butanesulfonate [extracellular space] -> ADP [cytosol] + Phosphate [cytosol] + H+ [cytosol] + butanesulfonate [cytosol] | several | - | S58_RS25925 and S58_RS10835 and S58_RS22485 and S58_RS10850 and S58_RS34850 and S58_RS29800 and S58_RS29815 and S58_RS08430 and S58_RS10965 and S58_RS29805 and S58_RS10830 and S58_RS22480 and S58_RS34855 | -
Glycine betaine transport via ABC system | H2O [cytosol] + ATP [cytosol] + BET [extracellular space] -> ADP [cytosol] + Phosphate [cytosol] + H+ [cytosol] + BET [cytosol] | several | 3.A.1.12.- | S58_RS10150 | -
D-galactarte transport via proton symport, reversible | H+ [extracellular space] + D-Mucic acid [extracellular space] <-> H+ [cytosol] + D-Mucic acid [cytosol] | several | 2.A.3.1.- | S58_RS29230 | -
Malate transport via proton symport (2 H) | 2 H+ [extracellular space] + L-Malate [extracellular space] <-> 2 H+ [cytosol] + L-Malate [cytosol] | several | - | dctA | -
nonpolar-amino-acid-transporting ATPase | H2O [cytosol] + ATP [cytosol] + L-Proline [extracellular space] -> ADP [cytosol] + Phosphate [cytosol] + H+ [cytosol] + L-Proline [cytosol] | several | 3.6.3.22 | S58_RS10150 | -
manganese transport in via proton symport | Mn2+ [extracellular space] + H+ [extracellular space] -> Mn2+ [cytosol] + H+ [cytosol] | several | 2.A.55.-.- | S58_RS16205 and S58_RS11680 | -
ATP phosphohydrolase (polar-amino-acid-importing) | H2O [cytosol] + ATP [cytosol] + L-Arginine [extracellular space] -> ADP [cytosol] + Phosphate [cytosol] + L-Arginine [cytosol] + H+ [cytosol] | several | 3.6.3.21, 3.A.1.3.- | S58_RS21250 | -
monosaccharide-transporting ATPase | H2O [cytosol] + ATP [cytosol] + D-Ribose [extracellular space] -> ADP [cytosol] + Phosphate [cytosol] + H+ [cytosol] + D-Ribose [cytosol] | several | 3.6.3.17 | S58_RS26085 and S58_RS27575 and S58_RS14145 and S58_RS27580 and S58_RS26095 and S58_RS01810 and S58_RS26090 and S58_RS16795 and S58_RS01815 and S58_RS26460 and S58_RS27570 | -
sulfoacetate transport via ABC system | H2O [cytosol] + ATP [cytosol] + Sulfoacetate [extracellular space] -> ADP [cytosol] + Phosphate [cytosol] + H+ [cytosol] + Sulfoacetate [cytosol] | several | - | S58_RS25925 and S58_RS10835 and S58_RS22485 and S58_RS10850 and S58_RS34850 and S58_RS29815 and S58_RS29800 and S58_RS08430 and S58_RS10965 and S58_RS29805 and S58_RS10830 and S58_RS22480 and S58_RS34855 | -
maltohexaose transport via ABC system | H2O [cytosol] + ATP [cytosol] + Maltohexaose [extracellular space] -> ADP [cytosol] + Phosphate [cytosol] + H+ [cytosol] + Maltohexaose [cytosol] | several | - | S58_RS22020 or (S58_RS22015 and S58_RS30345 and S58_RS18870) or S58_RS18190 | -
nonpolar-amino-acid-transporting ATPase | H2O [cytosol] + ATP [cytosol] + L-Isoleucine [extracellular space] -> ADP [cytosol] + Phosphate [cytosol] + H+ [cytosol] + L-Isoleucine [cytosol] | several | 3.6.3.22 | (S58_RS11920 and S58_RS23315 and S58_RS09885 and S58_RS24840 and S58_RS29670 and S58_RS19995 and S58_RS04675 and S58_RS20875 and S58_RS10800) or (S58_RS29690 and S58_RS09865 and S58_RS29990 and S58_RS19015) or (S58_RS29680 and livM and S58_RS11930 and S58_RS09875 and S58_RS03235 and S58_RS32585) or (S58_RS24850 and S58_RS26520 and S58_RS20015 and S58_RS10790 and S58_RS23310 and S58_RS20880 and S58_RS10795 and S58_RS24845 and S58_RS19005 and S58_RS09880) or (S58_RS20890 and S58_RS19010 and S58_RS04670 and S58_RS23300 and S58_RS11935 and S58_RS20010 and S58_RS10785 and S58_RS35100 and S58_RS32615 and S58_RS24855 and S58_RS32580 and S58_RS03230 and S58_RS09870 and S58_RS11985 and S58_RS29685) | -
methanesulfonate transport via ABC system | H2O [cytosol] + ATP [cytosol] + methanesulfonate [extracellular space] -> ADP [cytosol] + Phosphate [cytosol] + H+ [cytosol] + methanesulfonate [cytosol] | several | - | S58_RS25925 and S58_RS10835 and S58_RS22485 and S58_RS10850 and S58_RS34850 and S58_RS29800 and S58_RS29815 and S58_RS08430 and S58_RS10965 and S58_RS29805 and S58_RS10830 and S58_RS22480 and S58_RS34855 | -
nonpolar-amino-acid-transporting ATPase | H2O [cytosol] + ATP [cytosol] + L-Valine [extracellular space] -> ADP [cytosol] + Phosphate [cytosol] + H+ [cytosol] + L-Valine [cytosol] | several | 3.6.3.22 | (S58_RS11920 and S58_RS23315 and S58_RS09885 and S58_RS24840 and S58_RS29670 and S58_RS19995 and S58_RS04675 and S58_RS20875 and S58_RS10800) or (S58_RS29990 and S58_RS29690 and S58_RS09865 and S58_RS19015) or (S58_RS29680 and livM and S58_RS11930 and S58_RS09875 and S58_RS03235 and S58_RS32585) or (S58_RS24850 and S58_RS26520 and S58_RS20015 and S58_RS10790 and S58_RS23310 and S58_RS20880 and S58_RS10795 and S58_RS24845 and S58_RS19005 and S58_RS09880) or (S58_RS20890 and S58_RS19010 and S58_RS04670 and S58_RS23300 and S58_RS11935 and S58_RS20010 and S58_RS10785 and S58_RS35100 and S58_RS32615 and S58_RS24855 and S58_RS32580 and S58_RS03230 and S58_RS09870 and S58_RS11985 and S58_RS29685) | -
D-Glucose-ABC transport | H2O [cytosol] + ATP [cytosol] + D-Glucose [extracellular space] -> ADP [cytosol] + Phosphate [cytosol] + D-Glucose [cytosol] + H+ [cytosol] | several | 7.5.2.- | S58_RS18195 | -

Genes: S58_RS07430, S58_RS07420, S58_RS07425, S58_RS25675, S58_RS09680, S58_RS25680, S58_RS10045, S58_RS14425, ptsP, S58_RS00580, ugpB, S58_RS04755, ugpE, S58_RS04775, S58_RS04770, S58_RS27660, ugpA, S58_RS11920, S58_RS09885, S58_RS23315, S58_RS24840, S58_RS29670, S58_RS19995, S58_RS04675, S58_RS20875, S58_RS10800, S58_RS29690, S58_RS09865, S58_RS29990, S58_RS19015, S58_RS29680, livM, S58_RS11930, S58_RS09875, S58_RS03235, S58_RS32585, S58_RS26520, S58_RS24850, S58_RS20015, S58_RS23310, S58_RS10790, S58_RS20880, S58_RS10795, S58_RS24845, S58_RS09880, S58_RS19005, S58_RS20890, S58_RS19010, S58_RS04670, S58_RS20010, S58_RS23300, S58_RS10785, S58_RS11935, S58_RS35100, S58_RS03230, S58_RS32580, S58_RS32615, S58_RS24855, S58_RS09870, S58_RS11985, S58_RS29685, S58_RS10780, S58_RS23320, S58_RS25755, S58_RS24860, dctA, S58_RS25925, S58_RS10835, S58_RS22485, S58_RS10850, S58_RS34850, S58_RS29815, S58_RS29800, S58_RS08430, S58_RS10965, S58_RS29805, S58_RS10830, S58_RS22480, S58_RS34855, S58_RS13810, S58_RS22465, S58_RS07515, S58_RS05645, S58_RS22490, S58_RS34860, S58_RS02500, S58_RS25915, S58_RS02505, S58_RS06545, S58_RS31205, S58_RS31200, S58_RS04580, S58_RS26570, S58_RS26580, S58_RS08670, S58_RS06535, S58_RS08660, S58_RS02270, S58_RS04575, S58_RS02280, S58_RS20855, S58_RS04765, S58_RS31190, S58_RS06540, S58_RS31195, S58_RS02285, S58_RS04585, S58_RS02275, S58_RS26565, S58_RS12715, S58_RS18195, chvE, S58_RS22015, S58_RS30345, S58_RS18190, S58_RS22020, S58_RS18870, S58_RS33680, S58_RS31030, S58_RS31040, S58_RS23860, S58_RS34070, S58_RS31045, S58_RS01720, S58_RS19335, S58_RS31035, S58_RS10150, S58_RS29230, S58_RS16205, S58_RS11680, S58_RS21250, S58_RS26085, S58_RS27575, S58_RS14145, S58_RS27580, S58_RS26095, S58_RS01810, S58_RS26090, S58_RS16795, S58_RS01815, S58_RS26460, S58_RS27570